Porphyrin and chlorophyll metabolism in Roseburia hominis (strain DSM 16839 / NCIMB 14029 / A2-183)
Subsystem of Path2Models BMID000000140592, a genome-scale metabolic model of Roseburia hominis (strain DSM 16839 / NCIMB 14029 / A2-183). It holds 40 reactions and 38 genes.
The model assigns no subsystems; reactions are grouped by the KEGG pathway of their KEGG reaction, so a group may be only a fragment of its pathway. Arrows are two-way because the pipeline did not curate directions.

- bis(beta-glucosyluronate)bilirubin + 2 H2O + 3 AH2 ⇌ 2 D-glucopyranuronate + 3 an oxidized electron acceptor + D-Urobilinogen in the intracellular. Bilirubin beta-diglucuronide glucuronosohydrolase (EC 1.-.-.-, 3.2.1.31), encoded by uidA [RHOM_04085]. KEGG R04979.
- H(+) + 2 H2O + porphobilinogen(1-) ⇌ 2 5-aminolevulinate in the intracellular. 5-aminolevulinate hydro-lyase (adding 5-aminolevulinate and cyclizing; porphobilinogen-forming) (EC 4.2.1.24), encoded by hemB [RHOM_04600] or MetaCyc_GHYQ_944_MONOMER. KEGG R00036.
- 5-aminolevulinate ⇌ (S)-4-amino-5-oxopentanoic acid zwitterion in the intracellular. (S)-4-Amino-5-oxopentanoate 4,5-aminomutase (EC 5.4.3.8), encoded by hemL [RHOM_04605] or MetaCyc_GHYQ_945_MONOMER. KEGG R02272.
- H(+) + cobalt-sirohydrochlorin ⇌ Co(2+) + sirohydrochlorin in the intracellular. sirohydrochlorin cobalt-lyase (EC 4.99.1.3), encoded by cobI [RHOM_08975] or MetaCyc_GHYQ_1823_MONOMER or MetaCyc_GHYQ_1827_MONOMER. KEGG R05807.
- H2O + ATP + Co(2+) + hydrogenobyrinate a,c-diamide ⇌ 3 H(+) + ADP + phosphate + cob(II)yrinic acid a,c diamide(4-) in the intracellular. hydrogenobyrinic-acid-a,c-diamide:cobalt cobalt-ligase (ADP-forming) (EC 6.6.1.2), no gene assigned. KEGG R05227.
- 2 H(+) + 2 ADP + 2 L-glutamate + 2 phosphate + cob(II)yrinic acid a,c diamide(4-) ⇌ cob(II)yrinate(6-) + 2 H2O + 2 ATP + 2 L-glutamine zwitterion in the intracellular. cobyrinate:L-glutamine amido-ligase (ADP-forming) (EC 6.3.5.11), encoded by RHOM_RS08805 [RHOM_09000]. KEGG R05815.
- 2 H2O + 2 ATP + 2 L-glutamine zwitterion + hydrogenobyrinate ⇌ 2 H(+) + 2 ADP + 2 L-glutamate + 2 phosphate + hydrogenobyrinate a,c-diamide in the intracellular. R05224 (EC 6.3.5.9), encoded by RHOM_RS08805 [RHOM_09000] or MetaCyc_GHYQ_1828_MONOMER. KEGG R05224.
- ATP + L-glutamate + tRNA(Glu) ⇌ diphosphate(3-) + AMP + L-glutamyl-tRNA(Glu) in the intracellular. L-glutamate:tRNA(Glu) ligase (AMP-forming) (EC 6.1.1.17, 6.1.1.24), encoded by gltX [RHOM_06855] or MetaCyc_GHYQ_1401_MONOMER. KEGG R05578.
- H(+) + GTP + adenosylcobinamide phosphate(1-) ⇌ diphosphate(3-) + adenosylcobinamide-GDP in the intracellular. R05222 (EC 2.7.7.62), encoded by RHOM_RS08860 [RHOM_09055] or MetaCyc_GHYQ_1839_MONOMER. KEGG R05222.
- H(+) + GMP(3-) + adenosylcobalamin ⇌ adenosylcobinamide-GDP + alpha-ribazole in the intracellular. R05223 (EC 2.7.8.26), encoded by RHOM_RS08855 [RHOM_09050] or MetaCyc_GHYQ_1838_MONOMER. KEGG R05223.
- alpha-ribazole + phosphate ⇌ alpha-ribazole 5'-phosphate(2-) + H2O in the intracellular. R04594 (EC 3.1.3.73), encoded by RHOM_RS08845 [RHOM_09040]. KEGG R04594.
- H(+) + alpha-ribazole 5'-phosphate(2-) + nicotinate ⇌ 5,6-dimethylbenzimidazole + nicotinate beta-D-ribonucleotide in the intracellular. Nicotinate-nucleotide:dimethylbenzimidazole phospho-D-ribosyltransferase (EC 2.4.2.21), encoded by cobT [RHOM_09060] or MetaCyc_GHYQ_1840_MONOMER. KEGG R04148.
- 4 H(+) + 4 ADP + adenosylcobyrate + 4 L-glutamate + 4 phosphate ⇌ adenosylcob(III)yrinate a,c-diamide + 4 H2O + 4 ATP + 4 L-glutamine zwitterion in the intracellular. R05225 (EC 6.3.5.10), encoded by RHOM_RS08870 [RHOM_09065] or MetaCyc_GHYQ_1841_MONOMER. KEGG R05225.
- H(+) + precorrin-5(8-) + S-adenosyl-L-homocysteine ⇌ precorrin-4(8-) + S-adenosyl-L-methionine in the intracellular. S-adenosyl-L-methionine:precorrin-4 C11 methyltransferase (EC 2.1.1.133), encoded by cobM [RHOM_09020] or MetaCyc_GHYQ_1832_MONOMER. KEGG R05181.
- 2 CO(2) + 2 5'-deoxyadenosine + protoporphyrinogen(2-) + 2 L-methionine zwitterion ⇌ 2 S-adenosyl-L-methionine + coproporphyrinogen III(4-) in the intracellular. coproporphyrinogen-III:S-adenosyl-L-methionine oxidoreductase(decarboxylating) (EC 1.3.99.22), encoded by hemW [RHOM_04640] or hemZ [RHOM_11645] or MetaCyc_GHYQ_952_MONOMER or MetaCyc_GHYQ_2358_MONOMER. KEGG R06895.
- S-adenosyl-L-homocysteine + cobalt-precorrin 4 ⇌ S-adenosyl-L-methionine + cobalt-precorrin 3 in the intracellular. R05809 (EC 2.1.1.131), encoded by cobJ [RHOM_09010]. KEGG R05809.
- H(+) + S-adenosyl-L-homocysteine + cobalt-precorrin 5 ⇌ S-adenosyl-L-methionine + cobalt-precorrin 4 in the intracellular. cobalt-precorrin-4 methyltransferase (EC 2.1.1.133), encoded by cobM [RHOM_09020]. KEGG R05810.
- 2 H(+) + precorrin-4(8-) + S-adenosyl-L-homocysteine ⇌ precorrin-3B(7-) + S-adenosyl-L-methionine in the intracellular. S-adenosyl-L-methionine:precorrin-3B C17-methyltransferase (EC 2.1.1.131), encoded by cobJ [RHOM_09010]. KEGG R05180.
- 2 H(+) + CO(2) + precorrin-8X(7-) + 2 S-adenosyl-L-homocysteine ⇌ 2 S-adenosyl-L-methionine + precorrin-6B in the intracellular. S-Adenosyl-L-methionine:1-precorrin-6Y C5,15-methyltransferase (C-12-decarboxylating) (EC 2.1.1.132), encoded by RHOM_RS08810 [RHOM_09005] or MetaCyc_GHYQ_1829_MONOMER. KEGG R05149.
- 2 H(+) + S-adenosyl-L-homocysteine + cobalt-precorrin-6A ⇌ S-adenosyl-L-methionine + Cobalt-precorrin 5B in the intracellular. S-adenosyl-L-methionine:cobalt-precorrin-5B (C1)-methyltransferase (EC 2.1.1.195), encoded by cbiD [RHOM_09025]. KEGG R07773.
- H(+) + acetaldehyde + Cobalt-precorrin 5B ⇌ 2 H(+) + H2O + cobalt-precorrin 5 in the intracellular. cobalt-precorrin 5A acylhydrolase (EC 3.7.1.12), encoded by RHOM_RS08820 [RHOM_09015]. KEGG R07772.
- S-adenosyl-L-homocysteine + magnesium-protoporphyrin IX 13-monomethyl ester ⇌ S-adenosyl-L-methionine + Mg-protoporphyrin in the intracellular. S-adenosyl-L-methionine:magnesium-protoporphyrin-IX O-methyltransferase (EC 2.1.1.11), no gene assigned. KEGG R04237.
- H2O + ATP + Mg(2+) + Protoporphyrin ⇌ 3 H(+) + ADP + phosphate + Mg-protoporphyrin in the intracellular. Magnesium-protoporphyrin IX chelatase (EC 6.6.1.1), no gene assigned. KEGG R03877.
- 2 H(+) + dioxygen + coproporphyrinogen III(4-) ⇌ 2 CO(2) + 2 H2O + protoporphyrinogen(2-) in the intracellular. Coproporphyrinogen:oxygen oxidoreductase(decarboxylating) (EC 1.3.3.3), encoded by hemW [RHOM_04640] or hemZ [RHOM_11645] or MetaCyc_GHYQ_2358_MONOMER. KEGG R03220.
- H(+) + O-phosphonato-L-threonine(2-) ⇌ CO(2) + (R)-1-ammoniopropan-2-yl phosphate(1-) in the intracellular. L-threonine-O-3-phosphate carboxy-lyase (EC 4.1.1.81), encoded by RHOM_RS06635 [RHOM_06790] or MetaCyc_GHYQ_2482_MONOMER. KEGG R06530.
- H(+) + ADP + adenosylcobinamide phosphate(1-) + phosphate ⇌ (R)-1-ammoniopropan-2-yl phosphate(1-) + ATP + adenosylcobyrate in the intracellular. adenosylcobyric acid:(R)-1-aminopropan-2-yl phosphate ligase (EC 6.3.1.10), encoded by cbiB [RHOM_09035] or MetaCyc_GHYQ_1835_MONOMER. KEGG R06529.
- H(+) + adenosylcobinamide + ADP + phosphate ⇌ (2R)-2-hydroxypropylammonium + ATP + adenosylcobyrate in the intracellular. adenosylcobyric acid:(R)-1-aminopropan-2-ol ligase (ADP-forming) (EC 6.3.1.10), encoded by cbiB [RHOM_09035]. KEGG R07302.
- H2O + adenosylcobinamide ⇌ (2R)-2-hydroxypropylammonium + adenosylcobyrate in the intracellular. adenosylcobinamide amidohydrolase (EC 3.5.1.90), encoded by cbiB [RHOM_09035]. KEGG R05226.
- 4 H(+) + uroporphyrinogen III(8-) ⇌ 4 CO(2) + coproporphyrinogen III(4-) in the intracellular. Uroporphyrinogen-III carboxy-lyase (EC 4.1.1.37), no gene assigned. KEGG R03197.
- 3 hydrogen peroxide + Protoporphyrin ⇌ protoporphyrinogen(2-) + 3 dioxygen in the intracellular. protoporphyrinogen-IX:oxygen oxidoreductase (EC 1.3.3.4), no gene assigned. KEGG R03222.
- 2 H2O + NADP(+) + divinyl protochlorophyllide a ⇌ H(+) + dioxygen + NADPH + 131-oxo-magnesium-protoporphyrin IX 13-monomethyl ester in the intracellular. magnesium-protoporphyrin-IX 13-monomethyl ester,NADPH:oxygen oxidoreductase (hydroxylating) (EC 1.14.13.81), encoded by MetaCyc_GHYQ_282_MONOMER. KEGG R06267.
- 2 H2O + NADP(+) + 131-oxo-magnesium-protoporphyrin IX 13-monomethyl ester ⇌ H(+) + dioxygen + NADPH + 131-hydroxy-magnesium-protoporphyrin IX 13-monomethyl ester in the intracellular. magnesium-protoporphyrin-IX 13-monomethyl ester,NADPH:oxygen oxidoreductase (hydroxylating) (EC 1.14.13.81), encoded by MetaCyc_GHYQ_282_MONOMER. KEGG R06266.
- H2O + NADP(+) + 131-hydroxy-magnesium-protoporphyrin IX 13-monomethyl ester ⇌ H(+) + dioxygen + NADPH + magnesium-protoporphyrin IX 13-monomethyl ester in the intracellular. magnesium-protoporphyrin-IX 13-monomethyl ester,NADPH:oxygen oxidoreductase (hydroxylating) (EC 1.14.13.81), encoded by MetaCyc_GHYQ_282_MONOMER. KEGG R06265.
- 2 H(+) + heme b ⇌ Fe(2+) + Protoporphyrin in the intracellular. protoheme ferro-lyase (protoporphyrin-forming) (EC 4.99.1.1), no gene assigned. KEGG R00310.
- H(+) + NADPH + divinyl protochlorophyllide a ⇌ NADP(+) + monovinyl protochlorophyllide a in the intracellular. chlorophyllide-a:NADP+ oxidoreductase (EC 1.3.1.33, 1.3.1.75), no gene assigned. KEGG R06896.
- reduced ferredoxin + 2 ATP + chlorophyllide a ⇌ oxidized ferredoxin + 2 ADP + 2 phosphate + monovinyl protochlorophyllide a in the intracellular. ATP-dependent ferredoxin:protochlorophyllide-a 7,8-oxidoreductase (EC 1.3.7.7), no gene assigned. KEGG R06282.
- H(+) + NADPH + monovinyl protochlorophyllide a ⇌ NADP(+) + chlorophyllide a in the intracellular. Chlorophyllide-a:NADP+ 7,8-oxidoreductase (EC 1.3.1.33), no gene assigned. KEGG R03845.
- H(+) + precorrin-8X(7-) ⇌ hydrogenobyrinate in the intracellular. Precorrin 8X 11,12-methylmutase (EC 5.4.1.2), encoded by MetaCyc_GHYQ_1834_MONOMER. KEGG R05177.
- H(+) + ADP + adenosylcobinamide phosphate(1-) ⇌ ATP + adenosylcobinamide in the intracellular. R05221 (EC 2.7.1.156), encoded by RHOM_RS08860 [RHOM_09055] or MetaCyc_GHYQ_1839_MONOMER. KEGG R05221.
- H(+) + GTP + adenosylcobinamide ⇌ H(+) + GDP(2-) + adenosylcobinamide phosphate(1-) in the intracellular. R06558 (EC 2.7.1.156), encoded by RHOM_RS08860 [RHOM_09055]. KEGG R06558.

Genes: hemW, hemZ, MetaCyc_GHYQ_952_MONOMER, MetaCyc_GHYQ_2358_MONOMER, uidA, hemB, MetaCyc_GHYQ_944_MONOMER, hemL, MetaCyc_GHYQ_945_MONOMER, gltX, MetaCyc_GHYQ_1401_MONOMER, cobI, MetaCyc_GHYQ_1823_MONOMER, MetaCyc_GHYQ_1827_MONOMER, cobJ, cobM, MetaCyc_GHYQ_1832_MONOMER, RHOM_RS08805, MetaCyc_GHYQ_1828_MONOMER, RHOM_RS08870, MetaCyc_GHYQ_1841_MONOMER, RHOM_RS08860, MetaCyc_GHYQ_1839_MONOMER, RHOM_RS06635, MetaCyc_GHYQ_2482_MONOMER, RHOM_RS08855, MetaCyc_GHYQ_1838_MONOMER, RHOM_RS08845, cobT, MetaCyc_GHYQ_1840_MONOMER, cbiB, MetaCyc_GHYQ_1835_MONOMER, RHOM_RS08810, MetaCyc_GHYQ_1829_MONOMER, RHOM_RS08820, cbiD, MetaCyc_GHYQ_1834_MONOMER, MetaCyc_GHYQ_282_MONOMER